# Cardiolipin Biosynthesis CL(i-14:0/i-15:0/i-15:0/19:0) (PW450228)

Organism: Homo sapiens
Category: Metabolic

## Description
Cardiolipin (CL) is an important component of the inner mitochondrial membrane where it constitutes about 20% of the total lipid composition. It is essential for the optimal function of numerous enzymes that are involved in mitochondrial energy metabolism (Wikipedia). Cardiolipin biosynthesis occurs mainly in the mitochondria, but there also exists an alternative synthesis route for CDP-diacylglycerol that takes place in the endoplasmic reticulum. This second route may supplement this pathway. All membrane-localized enzymes are coloured dark green in the image. First, dihydroxyacetone phosphate (or glycerone phosphate) from glycolysis is used by the cytosolic enzyme glycerol-3-phosphate dehydrogenase [NAD(+)] to synthesize sn-glycerol 3-phosphate. Second, the mitochondrial outer membrane enzyme glycerol-3-phosphate acyltransferase esterifies an acyl-group to the sn-1 position of sn-glycerol 3-phosphate to form 1-acyl-sn-glycerol 3-phosphate (lysophosphatidic acid or LPA). Third, the enzyme 1-acyl-sn-glycerol-3-phosphate acyltransferase converts LPA into phosphatidic acid (PA or 1,2-diacyl-sn-glycerol 3-phosphate) by esterifying an acyl-group to the sn-2 position of the glycerol backbone. PA is then transferred to the inner mitochondrial membrane to continue cardiolipin synthesis. Fourth, magnesium-dependent phosphatidate cytidylyltransferase catalyzes the conversion of PA into CDP-diacylglycerol. Fifth, CDP-diacylglycerol--glycerol-3-phosphate 3-phosphatidyltransferase synthesizes phosphatidylglycerophosphate (PGP). Sixth, phosphatidylglycerophosphatase and protein-tyrosine phosphatase dephosphorylates PGP to form phosphatidylglycerol (PG). Last, cardiolipin synthase catalyzes the synthesis of cardiolipin by transferring a phosphatidyl group from a second CDP-diacylglycerol to PG. It requires a divalent metal cation cofactor.

## Reactions among these elements
1. Dihydroxyacetone phosphate + NADH => Glycerol 3-phosphate + NAD; catalyst: Glycerol-3-phosphate dehydrogenase [NAD(+)], cytoplasmic (GPD1)
2. Isotetradecanoyl-CoA + Glycerol 3-phosphate => Coenzyme A + LysoPA(i-14:0/0:0); catalyst: Glycerol-3-phosphate acyltransferase (GPAM)
3. LysoPA(i-14:0/0:0) + Isopentadecanoyl-CoA => PA(i-14:0/i-15:0) + Coenzyme A; catalyst: 1-Acyl-sn-glycerol-3-phosphate acyltransferase epsilon (AGPAT5)
4. Cytidine triphosphate + PA(i-14:0/i-15:0) => Pyrophosphate + CDP-DG(i-14:0/i-15:0); catalyst: Phosphatidate cytidylyltransferase 2 (CDS2)
5. CDP-DG(i-14:0/i-15:0) + Glycerol 3-phosphate => PGP(i-14:0/i-15:0) + Cytidine monophosphate; catalyst: CDP-diacylglycerol--glycerol-3-phosphate 3-phosphatidyltransferase, mitochondrial (PGS1)

## Proteins
Glycerol-3-phosphate dehydrogenase [NAD(+)], cytoplasmic (GPD1, P21695); 1-Acyl-sn-glycerol-3-phosphate acyltransferase epsilon (AGPAT5, Q9NUQ2); Phosphatidate cytidylyltransferase 2 (CDS2, O95674); CDP-diacylglycerol--glycerol-3-phosphate 3-phosphatidyltransferase, mitochondrial (PGS1, Q32NB8); Phosphatidylglycerophosphatase and protein-tyrosine phosphatase 1 (PTPMT1, Q8WUK0); Cardiolipin synthase (CRLS1, Q9UJA2); Glycerol-3-phosphate acyltransferase

## Genes in the diagram
GPAM

## Metabolites
CDP-DG(i-14:0/i-15:0); Coenzyme A; Cytidine monophosphate; Cytidine triphosphate; Dihydroxyacetone phosphate; Glycerol 3-phosphate; Hydrogen Ion; Isopentadecanoyl-CoA; Isotetradecanoyl-CoA; LysoPA(i-14:0/0:0); NAD; NADH; PA(i-14:0/i-15:0); PG(16:0/16:0); PGP(i-14:0/i-15:0); Phosphate; Pyrophosphate; Water

## References
PMID 16678169, PMID 21173190, PMID 22409430, PMID 16460752